A KEGG organism pathway
Organism: Hydrogenophaga sp. YM1 (Prokaryotes > Bacteria > Betaproteobacteria > Hydrogenophaga)
Projected from a reference pathway through KEGG orthologs, so not all of it need apply to this organism.

[Reactions]
- Hydrogen selenide => Selenophosphoric acid. ATP + Hydrogen selenide + H2O <=> AMP + Selenophosphoric acid + Orthophosphate (R03595, EC 2.7.9.3). Catalysed by selenide, water dikinase: selD (JNX00_11295).
- Selenate => Adenylyl selenate. ATP + Selenate <=> Diphosphate + Adenylyl selenate (R04929, EC 2.7.7.4). Catalysed by sulfate adenylyltransferase subunit 1: JNX00_14525; sulfate adenylyltransferase subunit 2: cysD (JNX00_14520).
- L-Selenocystathionine => Selenohomocysteine. L-Selenocystathionine + H2O <=> Selenohomocysteine + Ammonia + Pyruvate (R04941, EC 4.4.1.13). Catalysed by cysteine-S-conjugate beta-lyase: JNX00_13500.
- Selenohomocysteine => L-Selenomethionine. Selenohomocysteine + 5-Methyltetrahydropteroyltri-L-glutamate <=> L-Selenomethionine + Tetrahydropteroyltri-L-glutamate (R09365, EC 2.1.1.13). Catalysed by 5-methyltetrahydrofolate--homocysteine methyltransferase: JNX00_00950, metH (JNX00_01010).
- L-Selenomethionine => Selenomethionyl-tRNA(Met). ATP + L-Selenomethionine + tRNA(Met) <=> AMP + Diphosphate + Selenomethionyl-tRNA(Met) (R04773, EC 6.1.1.10). Catalysed by methionyl-tRNA synthetase: metG (JNX00_17250).
- Selenite => Hydrogen selenide. Hydrogen selenide + 3 NADP+ + 3 H2O <=> Selenite + 3 NADPH + 5 H+ (R03596, EC 1.8.1.9). Catalysed by thioredoxin reductase (NADPH): trxB (JNX00_07515), JNX00_14535.
- Methylselenic acid => Methaneselenol. 2 NADPH + 2 H+ + Methylselenic acid <=> 2 NADP+ + 2 H2O + Methaneselenol (R09372, EC 1.8.1.9). Catalysed by thioredoxin reductase (NADPH): trxB, JNX00_14535.

The pathway described above: Selenocompound metabolism - Hydrogenophaga sp. YM1
KEGG pathway hyy00450
Class: Metabolism > Metabolism of other amino acids
